# De Novo Triacylglycerol Biosynthesis TG(18:3(6Z,9Z,12Z)/20:2(11Z,14Z)/20:5(5Z,8Z,11Z,14Z,17Z)) (SMP0090979, PW091999)

Organism: Rattus norvegicus
Category: Metabolic

## Description
A triglyceride (TG, triacylglycerol, TAG, or triacylglyceride) is an ester derived from glycerol and three fatty acids. Triglycerides are the main constituents of body fat in humans and other animals, as well as vegetable fat. They are also present in the blood to enable the bidirectional transference of adipose fat and blood glucose from the liver, and are a major component of human skin oils (Wikipedia). De novo biosynthesis of triglycerides is also known as the phosphatidic acid pathway, and it is mainly associated with the liver and adipose tissue. All membrane-localized enzymes are coloured dark green in the image. First, dihydroxyacetone phosphate (or glycerone phosphate) from glycolysis is used by the cytosolic enzyme glycerol-3-phosphate dehydrogenase [NAD(+)] to synthesize sn-glycerol 3-phosphate. Second, the mitochondrial outer membrane enzyme glycerol-3-phosphate acyltransferase esterifies an acyl-group to the sn-1 position of sn-glycerol 3-phosphate to form 1-acyl-sn-glycerol 3-phosphate (lysophosphatidic acid or LPA). The next three steps are localized to the endoplasmic reticulum membrane. The enzyme 1-acyl-sn-glycerol-3-phosphate acyltransferase converts LPA into phosphatidic acid (1,2-diacyl-sn-glycerol 3-phosphate) by esterifying an acyl-group to the sn-2 position of the glycerol backbone. Next, magnesium-dependent phosphatidate phosphatase catalyzes the conversion of phosphatidic acid into diacylglycerol. Last, the enzyme diacylglycerol O-acyltransferase synthesizes triacylglycerol from diacylglycerol and a fatty acyl-CoA.

## Steps
1. NADH + Dihydroxyacetone phosphate + Hydrogen Ion => NAD + Glycerol 3-phosphate; enzyme: Glycerol-3-phosphate dehydrogenase [NAD(+)], cytoplasmic (Gpd1l)
2. gamma-Linolenoyl-CoA + Glycerol 3-phosphate => Coenzyme A + LPA(18:3(6Z,9Z,12Z)/0:0); enzyme: Glycerol-3-phosphate acyltransferase 2, mitochondrial (Gpat2)
3. Transport: LPA(18:3(6Z,9Z,12Z)/0:0) [Mitochondrial Outer Membrane] => LPA(18:3(6Z,9Z,12Z)/0:0) [Endoplasmic Reticulum Membrane]
4. LPA(18:3(6Z,9Z,12Z)/0:0) + Eicosadienoyl-CoA => Coenzyme A + PA(18:3(6Z,9Z,12Z)/20:2(11Z,14Z)); enzyme: 1-acylglycerol-3-phosphate O-acyltransferase 1
5. PA(18:3(6Z,9Z,12Z)/20:2(11Z,14Z)) + Water => DG(18:3(6Z,9Z,12Z)/20:2(11Z,14Z)/0:0) + Phosphate; enzyme: Lipin 2
6. DG(18:3(6Z,9Z,12Z)/20:2(11Z,14Z)/0:0) + Eicosapentaenoyl-CoA => Coenzyme A + TG(18:3(6Z,9Z,12Z)/20:2(11Z,14Z)/20:5(5Z,8Z,11Z,14Z,17Z)); enzyme: Diacylglycerol O-acyltransferase (Dgat1)

## Linked pathways
Glycolysis via Dihydroxyacetone phosphate

## Proteins
Glycerol-3-phosphate dehydrogenase [NAD(+)] (Gpd1l, D3ZAP9); Glycerol-3-phosphate acyltransferase 2, mitochondrial (Gpat2, D3ZI76); 1-acylglycerol-3-phosphate O-acyltransferase 1; Lipin 2; Diacylglycerol O-acyltransferase 1 (Dgat1, Q9ERM3)

## Metabolites
Coenzyme A; DG(18:3(6Z,9Z,12Z)/20:2(11Z,14Z)/0:0); Dihydroxyacetone phosphate; Eicosadienoyl-CoA; Eicosapentaenoyl-CoA; Glycerol 3-phosphate; Hydrogen Ion; LPA(18:3(6Z,9Z,12Z)/0:0); NAD; NADH; PA(18:3(6Z,9Z,12Z)/20:2(11Z,14Z)); Phosphate; TG(18:3(6Z,9Z,12Z)/20:2(11Z,14Z)/20:5(5Z,8Z,11Z,14Z,17Z)); Water; gamma-Linolenoyl-CoA